Reactions with no subsystem in Lacticaseibacillus rhamnosus (part 1 of 2)
Subsystem of Lactobacillus rhamnosus strain Lr108 (Tjmoutinho/Lactobacillus), a genome-scale metabolic model of Lacticaseibacillus rhamnosus. It holds 298 reactions and 229 genes.

- H2O + N-Acyl-L-aspartate ⇌ L-Aspartate + Carboxylic acid in the cytosol. N-Acyl-L-aspartate amidohydrolase (EC 3.5.1.15), encoded by 47715__SBML_DOT^SBML_DOT__peg_._1187.
- H2O + gly-asp-L ⇌ Glycine + L-Aspartate in the cytosol. aminopeptidase (EC 3.4.13.18), encoded by 47715__SBML_DOT^SBML_DOT__peg_._1495 or (47715__SBML_DOT^SBML_DOT__peg_._2242 or 47715__SBML_DOT^SBML_DOT__peg_._2446).
- H2O + Gly-Phe ⇌ Glycine + L-Phenylalanine in the cytosol. Gly-Phe aminopeptidase (EC 3.4.11.2), encoded by 47715__SBML_DOT^SBML_DOT__peg_._1495 or (47715__SBML_DOT^SBML_DOT__peg_._2242 or 47715__SBML_DOT^SBML_DOT__peg_._2446).
- H2O + L-alanylglycine ⇌ Glycine + L-Alanine in the cytosol. aminopeptidase (EC 3.4.13.18), encoded by 47715__SBML_DOT^SBML_DOT__peg_._1495 or (47715__SBML_DOT^SBML_DOT__peg_._2242 or 47715__SBML_DOT^SBML_DOT__peg_._2446).
- H2O + Gly-Tyr ⇌ Glycine + L-Tyrosine in the cytosol. Gly-Try aminopeptidase (EC 3.4.11.2), encoded by 47715__SBML_DOT^SBML_DOT__peg_._1495 or (47715__SBML_DOT^SBML_DOT__peg_._2242 or 47715__SBML_DOT^SBML_DOT__peg_._2446).
- H2O + Gly-Gln ⇌ Glycine + L-Glutamine in the cytosol. aminopeptidase (EC 3.4.13.18), encoded by 47715__SBML_DOT^SBML_DOT__peg_._1495 or (47715__SBML_DOT^SBML_DOT__peg_._2242 or 47715__SBML_DOT^SBML_DOT__peg_._2446).
- H2O + Gly-Cys ⇌ Glycine + L-Cysteine in the cytosol. Gly-Cys aminopeptidase (EC 3.4.11.2), encoded by 47715__SBML_DOT^SBML_DOT__peg_._1495 or (47715__SBML_DOT^SBML_DOT__peg_._2242 or 47715__SBML_DOT^SBML_DOT__peg_._2446).
- H2O + gly-glu-L ⇌ L-Glutamate + Glycine in the cytosol. methionyl aminopeptidase, encoded by 47715__SBML_DOT^SBML_DOT__peg_._1495 or (47715__SBML_DOT^SBML_DOT__peg_._2242 or 47715__SBML_DOT^SBML_DOT__peg_._2446).
- ATP + L-Glutamate + 10-Formyltetrahydrofolate → ADP + Phosphate + H+ + 10-Formyl-THF-L-glutamate in the cytosol. 10-Formyltetrahydrofolate:L-glutamate ligase (ADP-forming) (EC 6.3.2.12, 6.3.2.17), encoded by (47715__SBML_DOT^SBML_DOT__peg_._1946 or 47715__SBML_DOT^SBML_DOT__peg_._1947) and (47715__SBML_DOT^SBML_DOT__peg_._1946 or 47715__SBML_DOT^SBML_DOT__peg_._1947).
- H2O + ala-L-glu-L ⇌ L-Glutamate + L-Alanine in the cytosol. methionyl aminopeptidase, encoded by 47715__SBML_DOT^SBML_DOT__peg_._1495 or (47715__SBML_DOT^SBML_DOT__peg_._2242 or 47715__SBML_DOT^SBML_DOT__peg_._2446).
- 2-Oxoglutarate + 4-Hydroxy-L-glutamate ⇌ L-Glutamate + 4-Hydroxy-2-oxoglutarate in the cytosol. 4-Hydroxy-L-glutamate:2-oxoglutarate aminotransferase (EC 2.6.1.23), encoded by 47715__SBML_DOT^SBML_DOT__peg_._2241 or 47715__SBML_DOT^SBML_DOT__peg_._2805.
- ATP + L-Glutamate + H+ ⇌ ADP + L-Glutamyl 1-phosphate in the cytosol. ATP:L-glutamate 1-phosphotransferase (EC 2.7.2.13), encoded by 47715__SBML_DOT^SBML_DOT__peg_._1860.
- 41.2914 ATP + 0.00793966 NAD + 0.00793966 NADP + 0.00793966 CoA + 0.00793966 FAD + 0.00793966 Pyridoxal phosphate + 0.00793966 S-Adenosyl-L-methionine + 0.261005 L-Glutamate + 0.00793966 Heme + 0.00793966 Mn2+ + 0.409331 Glycine + 0.00793966 Zn2+ + 0.267561 L-Alanine + 0.0424026 GTP + 0.323695 L-Lysine + 0.148326 L-Aspartate + 0.00793966 GSH + 0.00793966 Sulfate + 0.193398 L-Arginine + 0.0261242 CTP + 0.261005 L-Glutamine + 0.216753 L-Serine + 0.00793966 TPP + 0.00793966 Cu2+ + 0.113498 L-Methionine + 0.0282247 UTP + 0.00793966 Ca2+ + 0.0544956 L-Tryptophan + 0.176189 L-Phenylalanine + 41.257 H+ + 0.11104 L-Tyrosine + 0.056954 L-Cysteine + 0.00793966 Tetrahydrofolate + 0.00793966 Cl- + 0.34746 L-Leucine + 0.0143132 dATP + 0.00793966 Putrescine + 0.0819482 L-Histidine + 0.161028 L-Proline + 0.148326 L-Asparagine + 0.00793966 Co2+ + 0.307716 L-Valine + 0.186842 L-Threonine + 0.00793966 Calomide + 0.00793966 10-Formyltetrahydrofolate + 0.00793966 K+ + 0.00793966 Riboflavin + 0.012561 dGTP + 0.00793966 Mg + 0.00793966 Spermidine + 0.270429 L-Isoleucine + 0.00793966 5-Methyltetrahydrofolate + 0.012561 dCTP + 0.0143132 TTP + 0.00793966 Siroheme + 0.00180606 Bactoprenyl diphosphate + 0.00793966 Fe2+ + 0.00793966 fe3 + 0.00180606 tcam + 0.00793966 ACP + 0.00793966 2-Demethylmenaquinone 8 + 0.00793966 Menaquinone 8 + 0.00858713 phosphatidylethanolamine dioctadecanoyl + 0.00858713 Phosphatidylglycerol dioctadecanoyl + 0.00793966 Ubiquinone-8 + 0.00180606 Peptidoglycan polymer (n subunits) + 0.00180606 glycerol teichoic acid (n=45), linked, unsubstituted + 0.00180606 glycerol teichoic acid (n=45), linked, D-ala substituted + 0.00180606 glycerol teichoic acid (n=45), linked, glucose substituted + 0.00858713 Diisoheptadecanoylphosphatidylethanolamine + 0.00858713 Dianteisoheptadecanoylphosphatidylethanolamine + 0.00858713 Diisoheptadecanoylphosphatidylglycerol + 0.00858713 Dianteisoheptadecanoylphosphatidylglycerol + 0.00180606 Stearoyllipoteichoic acid (n=24), linked, unsubstituted + 0.00180606 Isoheptadecanoyllipoteichoic acid (n=24), linked, unsubstituted + 0.00180606 Anteisoheptadecanoyllipoteichoic acid (n=24), linked, unsubstituted + 0.00180606 Stearoyllipoteichoic acid (n=24), linked, glucose substituted + 0.00180606 Isoheptadecanoyllipoteichoic acid (n=24), linked, glucose substituted + 0.00180606 Anteisoheptadecanoyllipoteichoic acid (n=24), linked, glucose substituted + 0.00180606 Stearoyllipoteichoic acid (n=24), linked, N-acetyl-D-glucosamine + 0.00180606 Isoheptadecanoyllipoteichoic acid (n=24), linked, N-acetyl-D-glucosamine + 0.00180606 Anteisoheptadecanoyllipoteichoic acid (n=24), linked, N-acetyl-D-glucosamine + 0.00180606 Stearoyllipoteichoic acid (n=24), linked, D-alanine substituted + 0.00180606 Isoheptadecanoyllipoteichoic acid (n=24), linked, D-alanine substituted + 0.00180606 Anteisoheptadecanoyllipoteichoic acid (n=24), linked, D-alanine substituted + 0.00858713 Stearoylcardiolipin (B. subtilis) + 0.00858713 Isoheptadecanoylcardiolipin (B. subtilis) + 0.00858713 Anteisoheptadecanoylcardiolipin (B. subtilis) + Protein biosynthesis + DNA replication + RNA transcription → 45.354 H2O + 41.257 ADP + 41.2491 Phosphate + 0.184895 PPi + 0.00793966 Dimethylbenzimidazole + 0.00793966 Cobinamide + Biomass + 0.00793966 apo-ACP + 0.00722423 Peptidoglycan polymer (n-1 subunits) in the cytosol. GramPositiveBiomass auto biomass, no gene assigned.
- Undecaprenyl-diphospho-N-acetylmuramoyl--N-acetylglucosamine-L-ala-D-glu-meso-2-6-diaminopimeloyl-D-ala-D-ala + Peptidoglycan polymer (n-1 subunits) ⇌ Bactoprenyl diphosphate + Peptidoglycan polymer (n subunits) in the cytosol. Peptidoglycan subunit synthesis, encoded by 47715__SBML_DOT^SBML_DOT__peg_._1105 or 47715__SBML_DOT^SBML_DOT__peg_._2800 or 47715__SBML_DOT^SBML_DOT__peg_._740 or 47715__SBML_DOT^SBML_DOT__peg_._741.
- Prenol-45n teichoic acid-alanine substituted + Peptidoglycan polymer (n-1 subunits) → H+ + Undecaprenylphosphate + glycerol teichoic acid (n=45), linked, D-ala substituted in the cytosol. Teichoic acid (D-alanine substituted) export (EC 3.6.3.40), no gene assigned.
- Prenol-45n teichoic acid-glucose substituted + Peptidoglycan polymer (n-1 subunits) → H+ + Undecaprenylphosphate + glycerol teichoic acid (n=45), linked, glucose substituted in the cytosol. Teichoic acid (glucose substituted) export (EC 3.6.3.40), no gene assigned.
- Prenol-45n teichoic acid + Peptidoglycan polymer (n-1 subunits) → H+ + Undecaprenylphosphate + glycerol teichoic acid (n=45), linked, unsubstituted in the cytosol. Teichoic acid (unsubstituted) export (EC 3.6.3.40), no gene assigned.
- H2O + ala-L-Thr-L ⇌ L-Alanine + L-Threonine in the cytosol. methionyl aminopeptidase, encoded by 47715__SBML_DOT^SBML_DOT__peg_._1495 or (47715__SBML_DOT^SBML_DOT__peg_._2242 or 47715__SBML_DOT^SBML_DOT__peg_._2446).
- H2O + Ala-Gln ⇌ L-Alanine + L-Glutamine in the cytosol. aminopeptidase (EC 3.4.13.18), encoded by 47715__SBML_DOT^SBML_DOT__peg_._1495 or (47715__SBML_DOT^SBML_DOT__peg_._2242 or 47715__SBML_DOT^SBML_DOT__peg_._2446).
- H2O + ala-L-asp-L ⇌ L-Alanine + L-Aspartate in the cytosol. aminopeptidase (EC 3.4.13.18), encoded by 47715__SBML_DOT^SBML_DOT__peg_._1495 or (47715__SBML_DOT^SBML_DOT__peg_._2242 or 47715__SBML_DOT^SBML_DOT__peg_._2446).
- H2O + Ala-His ⇌ L-Alanine + L-Histidine in the cytosol. aminopeptidase (EC 3.4.13.18), encoded by 47715__SBML_DOT^SBML_DOT__peg_._1495 or (47715__SBML_DOT^SBML_DOT__peg_._2242 or 47715__SBML_DOT^SBML_DOT__peg_._2446).
- H2O + H+ + met-L-ala-L ⇌ L-Alanine + L-Methionine in the cytosol. methionyl aminopeptidase, encoded by 47715__SBML_DOT^SBML_DOT__peg_._1495 or (47715__SBML_DOT^SBML_DOT__peg_._2242 or 47715__SBML_DOT^SBML_DOT__peg_._2446).
- H2O + Gly-Met ⇌ Glycine + L-Methionine in the cytosol. aminopeptidase (EC 3.4.13.18), encoded by 47715__SBML_DOT^SBML_DOT__peg_._1495 or (47715__SBML_DOT^SBML_DOT__peg_._2242 or 47715__SBML_DOT^SBML_DOT__peg_._2446).
- H2O + Gly-Leu ⇌ Glycine + L-Leucine in the cytosol. Gly-Leu aminopeptidase (EC 3.4.11.2), encoded by 47715__SBML_DOT^SBML_DOT__peg_._1495 or (47715__SBML_DOT^SBML_DOT__peg_._2242 or 47715__SBML_DOT^SBML_DOT__peg_._2446).
- H2O + Glycodeoxycholate ⇌ Glycine + Deoxycholate in the cytosol. Glycodeoxycholate amidohydrolase (EC 3.5.1.24), encoded by 47715__SBML_DOT^SBML_DOT__peg_._1516.
- H2O + gly-asn-L ⇌ Glycine + L-Asparagine in the cytosol. methionyl aminopeptidase, encoded by 47715__SBML_DOT^SBML_DOT__peg_._1495 or (47715__SBML_DOT^SBML_DOT__peg_._2242 or 47715__SBML_DOT^SBML_DOT__peg_._2446).
- H2O + Taurodeoxycholate ⇌ Taurine + Deoxycholate in the cytosol. Taurodeoxycholate amidohydrolase (EC 3.5.1.24), encoded by 47715__SBML_DOT^SBML_DOT__peg_._1516.
- H2O + H+ + N(alpha)-Benzyloxycarbonyl-L-leucine ⇌ CO2 + L-Leucine + Phenylcarbinol in the cytosol. N(alpha)-Benzyloxycarbonyl-L-leucine urethanehydrolase (EC 3.5.1.64), encoded by 47715__SBML_DOT^SBML_DOT__peg_._2859.
- H2O + 2 NAD + L-Histidinol ⇌ 2 NADH + 3 H+ + L-Histidine in the cytosol. L-Histidinol:NAD+ oxidoreductase (EC 1.1.1.23), encoded by 47715__SBML_DOT^SBML_DOT__peg_._1276.
- ATP + L-Tyrosine + L-Cysteine + 1-deoxy-D-xylulose5-phosphate → H2O + CO2 + PPi + AMP + L-Alanine + 2 H+ + 4-Methyl-5--2-phosphoethyl-thiazole + 4-Hydroxy-benzylalcohol in the cytosol. thiazole phosphate synthesis, encoded by 47715__SBML_DOT^SBML_DOT__peg_._1161.
- H2O + O-Acylcarnitine ⇌ Carboxylic acid + H+ + Carnitine in the cytosol. O-Acylcarnitine acylhydrolase (EC 3.1.1.28), encoded by 47715__SBML_DOT^SBML_DOT__peg_._1734.
- H2O + Acyl-CoA ⇌ CoA + Carboxylic acid + 2 H+ in the cytosol. Acyl-CoA hydrolase (EC 3.1.2.18, 3.1.2.19, 3.1.2.20), encoded by 47715__SBML_DOT^SBML_DOT__peg_._2787.
- 24 UDP-glucose + Palmitoyllipoteichoic acid (n=24), linked, unsubstituted ⇌ 24 UDP + Palmitoyllipoteichoic acid (n=24), linked, glucose substituted in the cytosol. palmitoyl-lipoteichoic acid synthesis (n=24), linked, glucose substituted (EC 2.4.1.52), encoded by 47715__SBML_DOT^SBML_DOT__peg_._2238 or 47715__SBML_DOT^SBML_DOT__peg_._2239.
- ATP + CoA + fa6 → PPi + AMP + fa6coa in the cytosol. FACOAL160(ISO) (EC 6.2.1.3), encoded by 47715__SBML_DOT^SBML_DOT__peg_._2838.
- CoA + 2 H+ + 14-methyl-pentadecanoyl-ACP ⇌ fa6coa + ACP in the cytosol. 14-methyl-pentadecanoyl-ACP:[acyl-carrier-protein] transferase (EC 2.3.1.0), encoded by 47715__SBML_DOT^SBML_DOT__peg_._1069.
- CoA + Myristoyl-ACP ⇌ Myristoyl-CoA + ACP in the cytosol. [Acyl-carrier-protein] acetyltransferase, encoded by 47715__SBML_DOT^SBML_DOT__peg_._1069.
- CoA + H+ + Octodecanoyl-ACP ⇌ strcoa + ACP in the cytosol. stearyl-ACP:[acyl-carrier-protein] transferase (EC 2.3.1.3), encoded by 47715__SBML_DOT^SBML_DOT__peg_._1069.
- CoA + 2 H+ + 13-methyl-tetra-decanoyl-ACP ⇌ fa3coa + ACP in the cytosol. 13-methyl-tetra-decanoyl-ACP:[acyl-carrier-protein] transferase (EC 2.3.1.0), encoded by 47715__SBML_DOT^SBML_DOT__peg_._1069.
- 2-Methylbutyryl-CoA + ACP ⇌ CoA + H+ + 2-methylbutyryl-ACP in the cytosol. 2-methylbutanoyl-CoA:[acyl-carrier-protein] transferase (EC 2.3.1.0), encoded by 47715__SBML_DOT^SBML_DOT__peg_._1069.
- Malonyl-acyl-carrierprotein- + 2-methylbutyryl-ACP → CO2 + ACP + 4-methyl-3-oxo-hexanoyl-ACP in the cytosol. 4-methyl-3-oxo-hexanoyl-ACP:malonyl-[acyl-carrier-protein] C-acyltransferase (decarboxylating) (EC 2.3.1.0), encoded by 47715__SBML_DOT^SBML_DOT__peg_._1066 and 47715__SBML_DOT^SBML_DOT__peg_._1071.
- Isobutyryl-CoA + ACP ⇌ CoA + H+ + isobutyryl-ACP in the cytosol. 2-methylpropionyl-CoA:[acyl-carrier-protein] transferase (EC 2.3.1.0), encoded by 47715__SBML_DOT^SBML_DOT__peg_._1069.
- Malonyl-acyl-carrierprotein- + isobutyryl-ACP → CO2 + ACP + 4-methyl-3-oxo-pentanoyl-ACP in the cytosol. 2-methylpropionyl-ACP:malonyl-[acyl-carrier-protein] C-acyltransferase (decarboxylating) (EC 2.3.1.0), encoded by 47715__SBML_DOT^SBML_DOT__peg_._1066 and 47715__SBML_DOT^SBML_DOT__peg_._1071.
- CoA + 2 H+ + 14-methyl-hexa-decanoyl-ACP ⇌ fa12coa + ACP in the cytosol. 14-methyl-hexa-decanoyl-ACP:[acyl-carrier-protein] transferase (EC 2.3.1.0), encoded by 47715__SBML_DOT^SBML_DOT__peg_._1069.
- Glycerol-3-phosphate + fa12coa → CoA + 1-anteisoheptadecanoyl-sn-glycerol 3-phosphate in the cytosol. anteisoheptadecanoyl-glycerol-3-phosphate O-acyltransferase (EC 2.3.1.15), no gene assigned.
- fa12coa + 1-anteisoheptadecanoyl-sn-glycerol 3-phosphate → CoA + H+ + 1,2-dianteisoheptadecanoyl-sn-glycerol 3-phosphate in the cytosol. anteisoheptadecanoyl-1-acylglycerol-3-phosphate O-acyltransferase (EC 2.3.1.51), no gene assigned.
- ATP + 1,2-Dianteisoheptadecanoyl-sn-glycerol ⇌ ADP + 1,2-dianteisoheptadecanoyl-sn-glycerol 3-phosphate in the cytosol. anteisoheptadecanoyl-Diacylglycerol kinase (EC 2.7.1.107), encoded by 47715__SBML_DOT^SBML_DOT__peg_._2041.
- CTP + 1,2-dianteisoheptadecanoyl-sn-glycerol 3-phosphate ⇌ PPi + H+ + CDP-1,2-dianteisoheptadecanoylglycerol in the cytosol. anteisoheptadecanoyl-phosphatidate cytidylyltransferase (EC 2.7.7.41), encoded by 47715__SBML_DOT^SBML_DOT__peg_._2206.
- Glycerol-3-phosphate + CDP-1,2-dianteisoheptadecanoylglycerol ⇌ CMP + Dianteisoheptadecanoylphosphatidylglycerophosphate in the cytosol. anteisoheptadecanoyl-CDPdiacylglycerol:sn-glycerol-3-phosphate 3-phosphatidyltransferase (EC 2.7.8.5), encoded by 47715__SBML_DOT^SBML_DOT__peg_._1808.
- H2O + Dianteisoheptadecanoylphosphatidylglycerophosphate → Phosphate + H+ + Dianteisoheptadecanoylphosphatidylglycerol in the cytosol. anteisoheptadecanoyl-Phosphatidylglycerophosphate phosphohydrolase (EC 3.1.3.27), no gene assigned.
- 2 Dianteisoheptadecanoylphosphatidylglycerol → Glycerol + Anteisoheptadecanoylcardiolipin (B. subtilis) in the cytosol. anteisoheptadecanoyl-cardiolipin synthase, no gene assigned.
- H2O + Glycerophosphoglycerol ⇌ H+ + Glycerol-3-phosphate + Glycerol in the cytosol. Glycerophosphodiester phosphodiesterase (Glycerophosphoglycerol) (EC 3.1.4.46), encoded by 47715__SBML_DOT^SBML_DOT__peg_._1100 or 47715__SBML_DOT^SBML_DOT__peg_._1185 or 47715__SBML_DOT^SBML_DOT__peg_._732.
- Glycerol-3-phosphate + CDP-1,2-diisopentadecanoylglycerol ⇌ CMP + Diisopentadecanoylphosphatidylglycerophosphate in the cytosol. isopentadecanoyl-CDPdiacylglycerol:sn-glycerol-3-phosphate 3-phosphatidyltransferase (EC 2.7.8.5), encoded by 47715__SBML_DOT^SBML_DOT__peg_._1808.
- Glycerol-3-phosphate + CDP-1,2-dianteisopentadecanoylglycerol ⇌ CMP + Dianteisopentadecanoylphosphatidylglycerophosphate in the cytosol. anteisopentadecanoyl-CDPdiacylglycerol:sn-glycerol-3-phosphate 3-phosphatidyltransferase (EC 2.7.8.5), encoded by 47715__SBML_DOT^SBML_DOT__peg_._1808.
- Glycerol-3-phosphate + CDP-1,2-dihexadecanoylglycerol ⇌ CMP + Phosphatidylglycerophosphate dihexadecanoyl in the cytosol. Phosphatidylglycerol synthase (n-C16:0) (EC 2.7.8.5), encoded by 47715__SBML_DOT^SBML_DOT__peg_._1808.
- Glycerol-3-phosphate + CDP-1,2-dioctadec-11-enoylglycerol ⇌ CMP + Phosphatidylglycerophosphate dioctadec-11-enoyl in the cytosol. Phosphatidylglycerol synthase (n-C18:1) (EC 2.7.8.5), encoded by 47715__SBML_DOT^SBML_DOT__peg_._1808.
- Glycerol-3-phosphate + CDP-1,2-diisohexadecanoylglycerol ⇌ CMP + Diisohexadecanoylphosphatidylglycerophosphate in the cytosol. isohexadecanoyl-CDPdiacylglycerol:sn-glycerol-3-phosphate 3-phosphatidyltransferase (EC 2.7.8.5), encoded by 47715__SBML_DOT^SBML_DOT__peg_._1808.
- Glycerol-3-phosphate + Menaquinone 8 → Glycerone-phosphate + Menaquinol 8 in the cytosol. glycerol-3-phosphate dehydrogenase (menaquinone-8) (EC 1.1.99.5), encoded by 47715__SBML_DOT^SBML_DOT__peg_._575.
- Glycerol-3-phosphate + CDP-1,2-dioctadecanoylglycerol ⇌ CMP + Phosphatidylglycerophosphate dioctadecanoyl in the cytosol. Phosphatidylglycerol synthase (n-C18:0) (EC 2.7.8.5), encoded by 47715__SBML_DOT^SBML_DOT__peg_._1808.
- Glycerol-3-phosphate + CDP-1,2-ditetradec-7-enoylglycerol ⇌ CMP + Phosphatidylglycerophosphate ditetradec-7-enoyl in the cytosol. Phosphatidylglycerol synthase (n-C14:1) (EC 2.7.8.5), encoded by 47715__SBML_DOT^SBML_DOT__peg_._1808.
- Glycerol-3-phosphate + CDP-1,2-ditetradecanoylglycerol ⇌ CMP + Phosphatidylglycerophosphate ditetradecanoyl in the cytosol. Phosphatidylglycerol synthase (n-C14:0) (EC 2.7.8.5), encoded by 47715__SBML_DOT^SBML_DOT__peg_._1808.
- Glycerol-3-phosphate + CDP-1,2-diisoheptadecanoylglycerol ⇌ CMP + Diisoheptadecanoylphosphatidylglycerophosphate in the cytosol. isoheptadecanoyl-CDPdiacylglycerol:sn-glycerol-3-phosphate 3-phosphatidyltransferase (EC 2.7.8.5), encoded by 47715__SBML_DOT^SBML_DOT__peg_._1808.
- H2O + Diisoheptadecanoylphosphatidylglycerophosphate → Phosphate + H+ + Diisoheptadecanoylphosphatidylglycerol in the cytosol. isoheptadecanoyl-Phosphatidylglycerophosphate phosphohydrolase (EC 3.1.3.27), no gene assigned.
- 2 Diisoheptadecanoylphosphatidylglycerol → Glycerol + Isoheptadecanoylcardiolipin (B. subtilis) in the cytosol. isoheptadecanoyl-cardiolipin synthase, no gene assigned.
- Glycerol-3-phosphate + CDP-1,2-diisotetradecanoylglycerol ⇌ CMP + Diisotetradecanoylphosphatidylglycerophosphate in the cytosol. isotetradecanoyl-CDPdiacylglycerol:sn-glycerol-3-phosphate 3-phosphatidyltransferase (EC 2.7.8.5), encoded by 47715__SBML_DOT^SBML_DOT__peg_._1808.
- Glycerol-3-phosphate + CDP-1,2-didodecanoylglycerol ⇌ CMP + Phosphatidylglycerophosphate didodecanoyl in the cytosol. Phosphatidylglycerol synthase (n-C12:0) (EC 2.7.8.5), encoded by 47715__SBML_DOT^SBML_DOT__peg_._1808.
- Glycerol-3-phosphate + CDP-1,2-dihexadec-9-enoylglycerol ⇌ CMP + Phosphatidylglycerophosphate dihexadec-9-enoyl in the cytosol. Phosphatidylglycerol synthase (n-C16:1) (EC 2.7.8.5), encoded by 47715__SBML_DOT^SBML_DOT__peg_._1808.
- Glycerol-3-phosphate + fa11coa → CoA + 1-isoheptadecanoyl-sn-glycerol 3-phosphate in the cytosol. isoheptadecanoyl-glycerol-3-phosphate O-acyltransferase (EC 2.3.1.15), no gene assigned.
- fa11coa + 1-isoheptadecanoyl-sn-glycerol 3-phosphate → CoA + H+ + 1,2-diisoheptadecanoyl-sn-glycerol 3-phosphate in the cytosol. isoheptadecanoyl-1-acylglycerol-3-phosphate O-acyltransferase (EC 2.3.1.51), no gene assigned.
- ATP + 1,2-Diisoheptadecanoyl-sn-glycerol ⇌ ADP + 1,2-diisoheptadecanoyl-sn-glycerol 3-phosphate in the cytosol. isoheptadecanoyl-Diacylglycerol kinase (EC 2.7.1.107), encoded by 47715__SBML_DOT^SBML_DOT__peg_._2041.
- CTP + 1,2-diisoheptadecanoyl-sn-glycerol 3-phosphate ⇌ PPi + H+ + CDP-1,2-diisoheptadecanoylglycerol in the cytosol. isoheptadecanoyl-phosphatidate cytidylyltransferase (EC 2.7.7.41), encoded by 47715__SBML_DOT^SBML_DOT__peg_._2206.
- L-Serine + CDP-1,2-diisoheptadecanoylglycerol → CMP + 2 H+ + Diisoheptadecanoylphosphatidylserine in the cytosol. isoheptadecanoyl-CDPdiacylglycerol-serine O-phosphatidyltransferase (EC 2.7.8.8), no gene assigned.
- 2 H+ + Diisoheptadecanoylphosphatidylserine → CO2 + Diisoheptadecanoylphosphatidylethanolamine in the cytosol. isoheptadecanoyl-phosphatidylserine decarboxylase (EC 4.1.1.65), no gene assigned.
- 2 H+ + Glycerol-3-phosphate + ocdca → H2O + 2-octadecanoyl-sn-glycerol 3-phosphate in the cytosol. Lysophospholipase L2 (2-acylglycerophosphotidate, n-C18:0) (EC 3.1.1.5), no gene assigned.
- H+ + ocdca + 2-octadecanoyl-sn-glycerol 3-phosphate → H2O + 1,2-dioctadecanoyl-sn-glycerol 3-phosphate in the cytosol. Phospholipase A1 (phosphatidate, n-C18:0) (periplasm) (EC 3.1.1.32), no gene assigned.
- CTP + 1,2-dioctadecanoyl-sn-glycerol 3-phosphate ⇌ PPi + H+ + CDP-1,2-dioctadecanoylglycerol in the cytosol. CDP-diacylglycerol synthetase (n-C18:0) (EC 2.7.7.41), encoded by 47715__SBML_DOT^SBML_DOT__peg_._2206.
- ATP + 1,2-Diacyl-sn-glycerol dioctadecanoyl ⇌ ADP + 1,2-dioctadecanoyl-sn-glycerol 3-phosphate in the cytosol. diacylglycerol kinase (n-C18:0) (EC 2.7.1.107), encoded by 47715__SBML_DOT^SBML_DOT__peg_._2041.
- L-Serine + CDP-1,2-dianteisoheptadecanoylglycerol → CMP + 2 H+ + Dianteisoheptadecanoylphosphatidylserine in the cytosol. anteisoheptadecanoyl-CDPdiacylglycerol-serine O-phosphatidyltransferase (EC 2.7.8.8), no gene assigned.
- 2 H+ + Dianteisoheptadecanoylphosphatidylserine → CO2 + Dianteisoheptadecanoylphosphatidylethanolamine in the cytosol. anteisoheptadecanoyl-phosphatidylserine decarboxylase (EC 4.1.1.65), no gene assigned.
- CoA + 2 H+ + 12-methyl-tetra-decanoyl-ACP ⇌ fa4coa + ACP in the cytosol. 12-methyl-tetra-decanoyl-ACP:[acyl-carrier-protein] transferase (EC 2.3.1.0), encoded by 47715__SBML_DOT^SBML_DOT__peg_._1069.
- CoA + 2 H+ + 12-methyl-tridecanoyl-ACP ⇌ fa1coa + ACP in the cytosol. 12-methyl-tridecanoyl-ACP:[acyl-carrier-protein] transferase (EC 2.3.1.0), encoded by 47715__SBML_DOT^SBML_DOT__peg_._1069.
- CoA + 2 H+ + 15-methyl-hexa-decanoyl-ACP ⇌ fa11coa + ACP in the cytosol. 15-methyl-hexa-decanoyl-ACP:[acyl-carrier-protein] transferase (EC 2.3.1.0), encoded by 47715__SBML_DOT^SBML_DOT__peg_._1069.
- Isovaleryl-CoA + ACP ⇌ CoA + H+ + isovaleryl-ACP in the cytosol. 3-methylbutanoyl-CoA:[acyl-carrier-protein] transferase (EC 2.3.1.0), encoded by 47715__SBML_DOT^SBML_DOT__peg_._1069.
- Malonyl-acyl-carrierprotein- + isovaleryl-ACP → CO2 + ACP + 5-methyl-3-oxo-hexanoyl-ACP in the cytosol. 3-methylbutanoyl-ACP:malonyl-[acyl-carrier-protein] C-acyltransferase (decarboxylating) (EC 2.3.1.0), encoded by 47715__SBML_DOT^SBML_DOT__peg_._1066 and 47715__SBML_DOT^SBML_DOT__peg_._1071.
- NADPH + H+ + 5-methyl-3-oxo-hexanoyl-ACP → NADP + 5-methyl-3-hydroxy-hexanoyl-ACP in the cytosol. 5-methyl-3-oxo-hexanoyl-ACP:NADP+ oxidoreductase (EC 1.1.1.0), no gene assigned.
- 5-methyl-3-hydroxy-hexanoyl-ACP → H2O + 5-methyl-trans-hex-2-enoyl-ACP in the cytosol. 5-methyl-3-hydroxy-hexanoyl-ACP hydro-lyase (EC 4.2.1.0), no gene assigned.
- NADPH + H+ + 5-methyl-trans-hex-2-enoyl-ACP → NADP + 5-methyl-hexanoyl-ACP in the cytosol. 5-methyl-trans-hex-2-enoyl-ACP:NADP+ oxidoreductase (A-specific) (EC 1.3.1.0), no gene assigned.
- Malonyl-acyl-carrierprotein- + 5-methyl-hexanoyl-ACP → CO2 + ACP + 7-methyl-3-oxo-octanoyl-ACP in the cytosol. 5-methyl-hexanoyl-ACP:malonyl-[acyl-carrier-protein] C-acyltransferase (decarboxylating) (EC 2.3.1.0), encoded by 47715__SBML_DOT^SBML_DOT__peg_._1066 and 47715__SBML_DOT^SBML_DOT__peg_._1071.
- NADPH + H+ + 7-methyl-3-oxo-octanoyl-ACP → NADP + 7-methyl-3-hydroxy-octanoyl-ACP in the cytosol. 7-methyl-3-oxo-octanoyl-ACP:NADP+ oxidoreductase (EC 1.1.1.0), no gene assigned.
- 7-methyl-3-hydroxy-octanoyl-ACP → H2O + 7-methyl-trans-oct-2-enoyl-ACP in the cytosol. 7-methyl-3-hydroxy-octanoyl-ACP hydro-lyase (EC 4.2.1.0), no gene assigned.
- NADPH + H+ + 7-methyl-trans-oct-2-enoyl-ACP → NADP + 7-methyl-octanoyl-ACP in the cytosol. 7-methyl-trans-oct-2-enoyl-ACP:NADP+ oxidoreductase (A-specific) (EC 1.3.1.0), no gene assigned.
- Malonyl-acyl-carrierprotein- + 7-methyl-octanoyl-ACP → CO2 + ACP + 9-methyl-3-oxo-decanoyl-ACP in the cytosol. 7-methyl-octanoyl-ACP:malonyl-[acyl-carrier-protein] C-acyltransferase (decarboxylating) (EC 2.3.1.0), encoded by 47715__SBML_DOT^SBML_DOT__peg_._1066 and 47715__SBML_DOT^SBML_DOT__peg_._1071.
- NADPH + H+ + 9-methyl-3-oxo-decanoyl-ACP → NADP + 9-methyl-3-hydroxy-decanoyl-ACP in the cytosol. 9-methyl-3-oxo-decanoyl-ACP:NADP+ oxidoreductase (EC 1.1.1.0), no gene assigned.
- 9-methyl-3-hydroxy-decanoyl-ACP → H2O + 9-methyl-trans-dec-2-enoyl-ACP in the cytosol. 9-methyl-3-hydroxy-decanoyl-ACP hydro-lyase (EC 4.2.1.0), no gene assigned.
- NADPH + H+ + 9-methyl-trans-dec-2-enoyl-ACP → NADP + 9-methyl-decanoyl-ACP in the cytosol. 9-methyl-trans-dec-2-enoyl-ACP:NADP+ oxidoreductase (A-specific) (EC 1.3.1.0), no gene assigned.
- Malonyl-acyl-carrierprotein- + 9-methyl-decanoyl-ACP → CO2 + ACP + 11-methyl-3-oxo-dodecanoyl-ACP in the cytosol. 9-methyl-decanoyl-ACP:malonyl-[acyl-carrier-protein] C-acyltransferase (decarboxylating) (EC 2.3.1.0), encoded by 47715__SBML_DOT^SBML_DOT__peg_._1066 and 47715__SBML_DOT^SBML_DOT__peg_._1071.
- NADPH + H+ + 11-methyl-3-oxo-dodecanoyl-ACP → NADP + 11-methyl-3-hydroxy-dodecanoyl-ACP in the cytosol. 11-methyl-3-oxo-dodecanoyl-ACP:NADP+ oxidoreductase (EC 1.1.1.0), no gene assigned.
- 11-methyl-3-hydroxy-dodecanoyl-ACP → H2O + 11-methyl-trans-dodec-2-enoyl-ACP in the cytosol. 11-methyl-3-hydroxy-dodecanoyl-ACP hydro-lyase (EC 4.2.1.0), no gene assigned.
- NADPH + H+ + 11-methyl-trans-dodec-2-enoyl-ACP → NADP + 11-methyl-dodecanoyl-ACP in the cytosol. 11-methyl-trans-dodec-2-enoyl-ACP:NADP+ oxidoreductase (A-specific) (EC 1.3.1.0), no gene assigned.
- Malonyl-acyl-carrierprotein- + 11-methyl-dodecanoyl-ACP → CO2 + ACP + 13-methyl-3-oxo-tetra-decanoyl-ACP in the cytosol. 11-methyl-dodecanoyl-ACP:malonyl-[acyl-carrier-protein] C-acyltransferase (decarboxylating) (EC 2.3.1.0), encoded by 47715__SBML_DOT^SBML_DOT__peg_._1066 and 47715__SBML_DOT^SBML_DOT__peg_._1071.
- NADPH + H+ + 13-methyl-3-oxo-tetra-decanoyl-ACP → NADP + 13-methyl-3-hydroxy-tetra-decanoyl-ACP in the cytosol. 13-methyl-3-oxo-tetra-decanoyl-ACP:NADP+ oxidoreductase (EC 1.1.1.0), no gene assigned.
- 13-methyl-3-hydroxy-tetra-decanoyl-ACP → H2O + 13-methyl-trans-tetra-dec-2-enoyl-ACP in the cytosol. 13-methyl-3-hydroxy-tetra-decanoyl-ACP hydro-lyase (EC 4.2.1.0), no gene assigned.
- NADPH + H+ + 13-methyl-trans-tetra-dec-2-enoyl-ACP → NADP + 13-methyl-tetra-decanoyl-ACP in the cytosol. 13-methyl-trans-tetra-dec-2-enoyl-ACP:NADP+ oxidoreductase (A-specific) (EC 1.3.1.0), no gene assigned.
- Malonyl-acyl-carrierprotein- + 13-methyl-tetra-decanoyl-ACP → CO2 + ACP + 15-methyl-3-oxo-hexa-decanoyl-ACP in the cytosol. 13-methyl-tetra-decanoyl-ACP:malonyl-[acyl-carrier-protein] C-acyltransferase (decarboxylating) (EC 2.3.1.0), encoded by 47715__SBML_DOT^SBML_DOT__peg_._1066 and 47715__SBML_DOT^SBML_DOT__peg_._1071.
- NADPH + H+ + 15-methyl-3-oxo-hexa-decanoyl-ACP → NADP + 15-methyl-3-hydroxy-hexa-decanoyl-ACP in the cytosol. 15-methyl-3-oxo-hexa-decanoyl-ACP:NADP+ oxidoreductase (EC 1.1.1.0), no gene assigned.
- 15-methyl-3-hydroxy-hexa-decanoyl-ACP → H2O + 15-methyl-trans-hexa-dec-2-enoyl-ACP in the cytosol. 15-methyl-3-hydroxy-hexa-decanoyl-ACP hydro-lyase (EC 4.2.1.0), no gene assigned.
- NADPH + H+ + 15-methyl-trans-hexa-dec-2-enoyl-ACP → NADP + 15-methyl-hexa-decanoyl-ACP in the cytosol. 15-methyl-trans-hexa-dec-2-enoyl-ACP:NADP+ oxidoreductase (A-specific) (EC 1.3.1.0), no gene assigned.
- NADPH + H+ + 4-methyl-3-oxo-hexanoyl-ACP → NADP + 4-methyl-3-hydroxy-hexanoyl-ACP in the cytosol. 4-methyl-3-oxo-hexanoyl-ACP:NADP+ oxidoreductase (EC 1.1.1.0), no gene assigned.
- 4-methyl-3-hydroxy-hexanoyl-ACP → H2O + 4-methyl-trans-hex-2-enoyl-ACP in the cytosol. 4-methyl-3-hydroxy-hexanoyl-ACP hydro-lyase (EC 4.2.1.0), no gene assigned.
- NADPH + H+ + 4-methyl-trans-hex-2-enoyl-ACP → NADP + 4-methyl-hexanoyl-ACP in the cytosol. 4-methyl-trans-hex-2-enoyl-ACP:NADP+ oxidoreductase (A-specific) (EC 1.3.1.0), no gene assigned.
- Malonyl-acyl-carrierprotein- + 4-methyl-hexanoyl-ACP → CO2 + ACP + 6-methyl-3-oxo-octanoyl-ACP in the cytosol. 4-methyl-hexanoyl-ACP:malonyl-[acyl-carrier-protein] C-acyltransferase (decarboxylating) (EC 2.3.1.0), encoded by 47715__SBML_DOT^SBML_DOT__peg_._1066 and 47715__SBML_DOT^SBML_DOT__peg_._1071.
- NADPH + H+ + 6-methyl-3-oxo-octanoyl-ACP → NADP + 6-methyl-3-hydroxy-octanoyl-ACP in the cytosol. 6-methyl-3-oxo-octanoyl-ACP:NADP+ oxidoreductase (EC 1.1.1.0), no gene assigned.
- 6-methyl-3-hydroxy-octanoyl-ACP → H2O + 6-methyl-trans-oct-2-enoyl-ACP in the cytosol. 6-methyl-3-hydroxy-octanoyl-ACP hydro-lyase (EC 4.2.1.0), no gene assigned.
- NADPH + H+ + 6-methyl-trans-oct-2-enoyl-ACP → NADP + 6-methyl-octanoyl-ACP in the cytosol. 6-methyl-trans-oct-2-enoyl-ACP:NADP+ oxidoreductase (A-specific) (EC 1.3.1.0), no gene assigned.
- Malonyl-acyl-carrierprotein- + 6-methyl-octanoyl-ACP → CO2 + ACP + 8-methyl-3-oxo-decanoyl-ACP in the cytosol. 6-methyl-octanoyl-ACP:malonyl-[acyl-carrier-protein] C-acyltransferase (decarboxylating) (EC 2.3.1.0), encoded by 47715__SBML_DOT^SBML_DOT__peg_._1066 and 47715__SBML_DOT^SBML_DOT__peg_._1071.
- NADPH + H+ + 8-methyl-3-oxo-decanoyl-ACP → NADP + 8-methyl-3-hydroxy-decanoyl-ACP in the cytosol. 8-methyl-3-oxo-decanoyl-ACP:NADP+ oxidoreductase (EC 1.1.1.0), no gene assigned.
- 8-methyl-3-hydroxy-decanoyl-ACP → H2O + 8-methyl-trans-dec-2-enoyl-ACP in the cytosol. 8-methyl-3-hydroxy-decanoyl-ACP hydro-lyase (EC 4.2.1.0), no gene assigned.
- NADPH + H+ + 8-methyl-trans-dec-2-enoyl-ACP → NADP + 8-methyl-decanoyl-ACP in the cytosol. 8-methyl-trans-dec-2-enoyl-ACP:NADP+ oxidoreductase (A-specific) (EC 1.3.1.0), no gene assigned.
- Malonyl-acyl-carrierprotein- + 8-methyl-decanoyl-ACP → CO2 + ACP + 10-methyl-3-oxo-dodecanoyl-ACP in the cytosol. 8-methyl-decanoyl-ACP:malonyl-[acyl-carrier-protein] C-acyltransferase (decarboxylating) (EC 2.3.1.0), encoded by 47715__SBML_DOT^SBML_DOT__peg_._1066 and 47715__SBML_DOT^SBML_DOT__peg_._1071.
- NADPH + H+ + 10-methyl-3-oxo-dodecanoyl-ACP → NADP + 10-methyl-3-hydroxy-dodecanoyl-ACP in the cytosol. 10-methyl-3-oxo-dodecanoyl-ACP:NADP+ oxidoreductase (EC 1.1.1.0), no gene assigned.
- 10-methyl-3-hydroxy-dodecanoyl-ACP → H2O + 10-methyl-trans-dodec-2-enoyl-ACP in the cytosol. 10-methyl-3-hydroxy-dodecanoyl-ACP hydro-lyase (EC 4.2.1.0), no gene assigned.
- NADPH + H+ + 10-methyl-trans-dodec-2-enoyl-ACP → NADP + 10-methyl-dodecanoyl-ACP in the cytosol. 10-methyl-trans-dodec-2-enoyl-ACP:NADP+ oxidoreductase (A-specific) (EC 1.3.1.0), no gene assigned.
- Malonyl-acyl-carrierprotein- + 10-methyl-dodecanoyl-ACP → CO2 + ACP + 12-methyl-3-oxo-tetra-decanoyl-ACP in the cytosol. 10-methyl-dodecanoyl-ACP:malonyl-[acyl-carrier-protein] C-acyltransferase (decarboxylating) (EC 2.3.1.0), encoded by 47715__SBML_DOT^SBML_DOT__peg_._1066 and 47715__SBML_DOT^SBML_DOT__peg_._1071.
- NADPH + H+ + 12-methyl-3-oxo-tetra-decanoyl-ACP → NADP + 12-methyl-3-hydroxy-tetra-decanoyl-ACP in the cytosol. 12-methyl-3-oxo-tetra-decanoyl-ACP:NADP+ oxidoreductase (EC 1.1.1.0), no gene assigned.
- 12-methyl-3-hydroxy-tetra-decanoyl-ACP → H2O + 12-methyl-trans-tetra-dec-2-enoyl-ACP in the cytosol. 12-methyl-3-hydroxy-tetra-decanoyl-ACP hydro-lyase (EC 4.2.1.0), no gene assigned.
- NADPH + H+ + 12-methyl-trans-tetra-dec-2-enoyl-ACP → NADP + 12-methyl-tetra-decanoyl-ACP in the cytosol. 12-methyl-trans-tetra-dec-2-enoyl-ACP:NADP+ oxidoreductase (A-specific) (EC 1.3.1.0), no gene assigned.
- Malonyl-acyl-carrierprotein- + 12-methyl-tetra-decanoyl-ACP → CO2 + ACP + 14-methyl-3-oxo-hexa-decanoyl-ACP in the cytosol. 12-methyl-tetra-decanoyl-ACP:malonyl-[acyl-carrier-protein] C-acyltransferase (decarboxylating) (EC 2.3.1.0), encoded by 47715__SBML_DOT^SBML_DOT__peg_._1066 and 47715__SBML_DOT^SBML_DOT__peg_._1071.
- NADPH + H+ + 14-methyl-3-oxo-hexa-decanoyl-ACP → NADP + 14-methyl-3-hydroxy-hexa-decanoyl-ACP in the cytosol. 14-methyl-3-oxo-hexa-decanoyl-ACP:NADP+ oxidoreductase (EC 1.1.1.0), no gene assigned.
- 14-methyl-3-hydroxy-hexa-decanoyl-ACP → H2O + 14-methyl-trans-hexa-dec-2-enoyl-ACP in the cytosol. 14-methyl-3-hydroxy-hexa-decanoyl-ACP hydro-lyase (EC 4.2.1.0), no gene assigned.
- NADPH + H+ + 14-methyl-trans-hexa-dec-2-enoyl-ACP → NADP + 14-methyl-hexa-decanoyl-ACP in the cytosol. 14-methyl-trans-hexa-dec-2-enoyl-ACP:NADP+ oxidoreductase (A-specific) (EC 1.3.1.0), no gene assigned.
- → DNA replication in the cytosol. DNA replication, encoded by (47715__SBML_DOT^SBML_DOT__peg_._101 or 47715__SBML_DOT^SBML_DOT__peg_._151) and (47715__SBML_DOT^SBML_DOT__peg_._103 or 47715__SBML_DOT^SBML_DOT__peg_._105 or 47715__SBML_DOT^SBML_DOT__peg_._2984) and (47715__SBML_DOT^SBML_DOT__peg_._1124 or 47715__SBML_DOT^SBML_DOT__peg_._697) and (47715__SBML_DOT^SBML_DOT__peg_._1485 or 47715__SBML_DOT^SBML_DOT__peg_._657 or 47715__SBML_DOT^SBML_DOT__peg_._658 or 47715__SBML_DOT^SBML_DOT__peg_._659) and (47715__SBML_DOT^SBML_DOT__peg_._1596 or 47715__SBML_DOT^SBML_DOT__peg_._1597 or 47715__SBML_DOT^SBML_DOT__peg_._2558) and 47715__SBML_DOT^SBML_DOT__peg_._146 and 47715__SBML_DOT^SBML_DOT__peg_._147 and 47715__SBML_DOT^SBML_DOT__peg_._1492 and 47715__SBML_DOT^SBML_DOT__peg_._1493 and 47715__SBML_DOT^SBML_DOT__peg_._150 and 47715__SBML_DOT^SBML_DOT__peg_._1713 and 47715__SBML_DOT^SBML_DOT__peg_._1797 and 47715__SBML_DOT^SBML_DOT__peg_._2158 and 47715__SBML_DOT^SBML_DOT__peg_._2182 and 47715__SBML_DOT^SBML_DOT__peg_._2183 and 47715__SBML_DOT^SBML_DOT__peg_._27 and 47715__SBML_DOT^SBML_DOT__peg_._321 and 47715__SBML_DOT^SBML_DOT__peg_._33 and 47715__SBML_DOT^SBML_DOT__peg_._612.
- ATP + Guanidinoethyl methyl phosphate ⇌ ADP + H+ + N'-Phosphoguanidinoethyl methyl phosphate in the cytosol. ATP:guanidinoethyyl-methyl-phosphate phosphotransferase (EC 2.7.3.7), encoded by 47715__SBML_DOT^SBML_DOT__peg_._2729.
- ATP + H+ + ribose-5-phosphate ⇌ ADP + Ribose 1,5-bisphosphate in the cytosol. ATP:D-ribose-5-phosphate 1-phosphotransferase (EC 2.7.1.18), encoded by 47715__SBML_DOT^SBML_DOT__peg_._2521.
- 24 UDP-glucose + Isopentadecanoyllipoteichoic acid (n=24), linked, unsubstituted ⇌ 24 UDP + Isopentadecanoyllipoteichoic acid (n=24), linked, glucose substituted in the cytosol. isopentadecanoyl-lipoteichoic acid synthesis (n=24), linked, glucose substituted (EC 2.4.1.52), encoded by 47715__SBML_DOT^SBML_DOT__peg_._2238 or 47715__SBML_DOT^SBML_DOT__peg_._2239.
- CMP-N-acetylneuraminate + GT1a ⇌ CMP + H+ + GQ1 in the cytosol. rxn03463 (EC 2.4.99.8), encoded by 47715__SBML_DOT^SBML_DOT__peg_._2454.
- Neu5Ac + GT1b ⇌ H2O + GQ1 in the cytosol. Acylneuraminyl hydrolase (EC 3.2.1.18), encoded by 47715__SBML_DOT^SBML_DOT__peg_._1793 or 47715__SBML_DOT^SBML_DOT__peg_._2395.
- H2O + LACT ⇌ D-Glucose + Galactose in the cytosol. Lactose galactohydrolase (EC 3.2.1.108, 3.2.1.23), encoded by 47715__SBML_DOT^SBML_DOT__peg_._2226 or 47715__SBML_DOT^SBML_DOT__peg_._2226.
- H2O + Maltopentaose ⇌ D-Glucose + Maltotetraose in the cytosol. Maltodextrin glucosidase (maltopentaose), encoded by 47715__SBML_DOT^SBML_DOT__peg_._1872 or 47715__SBML_DOT^SBML_DOT__peg_._2297 or 47715__SBML_DOT^SBML_DOT__peg_._388.
- 2 H+ + 2 Glucose-1-phosphate ⇌ D-Glucose + D-glucose-1,6-biphosphate in the cytosol. D-Glucose-1-phosphate:D-glucose-1-phosphate 6-phosphotransferase (EC 2.7.1.41), encoded by 47715__SBML_DOT^SBML_DOT__peg_._394 or 47715__SBML_DOT^SBML_DOT__peg_._526.
- H2O + Maltohexaose ⇌ D-Glucose + Maltopentaose in the cytosol. Maltodextrin glucosidase (maltohexaose), encoded by 47715__SBML_DOT^SBML_DOT__peg_._1872 or 47715__SBML_DOT^SBML_DOT__peg_._2297 or 47715__SBML_DOT^SBML_DOT__peg_._388.
- H2O + Maltotetraose ⇌ D-Glucose + Amylotriose in the cytosol. Maltodextrin glucosidase (maltotetraose), encoded by 47715__SBML_DOT^SBML_DOT__peg_._1872 or 47715__SBML_DOT^SBML_DOT__peg_._2297 or 47715__SBML_DOT^SBML_DOT__peg_._388.
- D-Glucose ⇌ D-Fructose in the cytosol. D-glucose aldose-ketose-isomerase (EC 5.3.1.5), encoded by 47715__SBML_DOT^SBML_DOT__peg_._1529 or 47715__SBML_DOT^SBML_DOT__peg_._2545.
- H2O + Maltoheptaose ⇌ D-Glucose + Maltohexaose in the cytosol. Maltodextrin glucosidase (maltoheptaose), encoded by 47715__SBML_DOT^SBML_DOT__peg_._1872 or 47715__SBML_DOT^SBML_DOT__peg_._2297 or 47715__SBML_DOT^SBML_DOT__peg_._388.
- H2O + alpha-Methyl-D-glucoside ⇌ D-Glucose + Methanol in the cytosol. beta-glucosidase (methyl-alpha-D-glucoside) (EC 3.2.1.21), encoded by 47715__SBML_DOT^SBML_DOT__peg_._1793 or 47715__SBML_DOT^SBML_DOT__peg_._2395.
- H2O + beta-Methylglucoside ⇌ D-Glucose + Methanol in the cytosol. beta-glucosidase (EC 3.2.1.21), encoded by 47715__SBML_DOT^SBML_DOT__peg_._1793 or 47715__SBML_DOT^SBML_DOT__peg_._2395.
- H2O + GA1 ⇌ Galactose + GA2 in the cytosol. Gal-beta1->3GalNAc-beta1->4Gal-beta1->4Glc-beta1->1'Cer galactohydrolase (EC 3.2.1.23), encoded by 47715__SBML_DOT^SBML_DOT__peg_._2226.
- H2O + GM2 ⇌ Neu5Ac + GA2 in the cytosol. rxn06752 (EC 3.2.1.18), encoded by 47715__SBML_DOT^SBML_DOT__peg_._1793 or 47715__SBML_DOT^SBML_DOT__peg_._2395.
- Neu5Ac + LacCer ⇌ H2O + GM3 in the cytosol. rxn06394 (EC 3.2.1.18), encoded by 47715__SBML_DOT^SBML_DOT__peg_._1793 or 47715__SBML_DOT^SBML_DOT__peg_._2395.
- H2O + GT1b ⇌ Neu5Ac + GD1b in the cytosol. rxn03467 (EC 3.2.1.18), encoded by 47715__SBML_DOT^SBML_DOT__peg_._1793 or 47715__SBML_DOT^SBML_DOT__peg_._2395.
- Neu5Ac + GM1 ⇌ H2O + GD1a in the cytosol. rxn06760 (EC 3.2.1.18), encoded by 47715__SBML_DOT^SBML_DOT__peg_._1793 or 47715__SBML_DOT^SBML_DOT__peg_._2395.